unknown_taxon_SEED_model (freiburgermsu/CommScores): genome-scale metabolic model of an organism or community that the file does not name
File PAl.genome.mdl.sbml in the GitHub repository freiburgermsu/CommScores.

The model has 1712 reactions, 1580 metabolites and 2397 genes. Metabolites by compartment: cytosol 1270, extracellular 310.
The model file names no subsystems; reactions are grouped by the subsystem or pathway that their identifiers have in BiGG, VMH, KEGG or MetaCyc, so a group may be only a fragment of its pathway.

Subsystems (reactions, genes):
- Reactions with no subsystem: 383, 519
- Transport: 195, 613
- Exchange and demand reactions: 159, 0
- Purine metabolism: 89, 124
- Pyrimidine metabolism: 74, 82
- Fatty acid biosynthesis: 35, 30
- Cysteine and methionine metabolism: 32, 50
- Arginine and proline metabolism: 32, 87
- Glycine, serine and threonine metabolism: 31, 89
- Phenylalanine, tyrosine and tryptophan biosynthesis: 26, 42
- Galactose metabolism: 23, 24
- Pentose and glucuronate interconversions: 22, 41
- Porphyrin and chlorophyll metabolism: 22, 26
- Alanine, aspartate and glutamate metabolism: 21, 54
- Glycolysis / Gluconeogenesis: 20, 74
- Pentose phosphate pathway: 20, 55
- Fatty acid elongation: 19, 9
- Lipopolysaccharide biosynthesis: 19, 34
- Folate biosynthesis: 18, 27
- Fructose and mannose metabolism: 18, 29
- Nicotinate and nicotinamide metabolism: 18, 32
- Ubiquinone and other terpenoid-quinone biosynthesis: 17, 23
- Histidine metabolism: 16, 33
- Amino sugar and nucleotide sugar metabolism: 15, 22
- Pantothenate and CoA biosynthesis: 14, 20
- Valine, leucine and isoleucine biosynthesis: 14, 30
- Lysine biosynthesis: 14, 27
- Pyruvate metabolism: 13, 33
- Terpenoid backbone biosynthesis: 13, 17
- Vitamin B6 metabolism: 12, 21
- Fatty Acid Degradation: 12, 9
- Glyoxylate and dicarboxylate metabolism: 12, 30
- Citrate cycle (TCA cycle): 11, 24
- Thiamine metabolism: 11, 15
- Starch and sucrose metabolism: 10, 15
- Riboflavin metabolism: 10, 14
- biotin biosynthesis I: 10, 17
- One carbon pool by folate: 9, 11
- Biotin metabolism: 8, 13
- Peptidoglycan biosynthesis: 7, 10
- Streptomycin biosynthesis: 7, 24
- Lysine degradation: 7, 9
- Valine, leucine and isoleucine degradation: 7, 8
- molybdenum cofactor biosynthesis: 7, 12
- Glutathione metabolism: 6, 16
- Methane metabolism: 6, 17
- Sulfur metabolism: 6, 19
- Ascorbate and aldarate metabolism: 5, 6
- Inositol phosphate metabolism: 5, 11
- Phenylalanine metabolism: 5, 30
- Glycerophospholipid metabolism: 5, 10
- superpathway of chorismate metabolism: 5, 4
- Benzoate degradation: 5, 13
- Butanoate metabolism: 5, 7
- Carotenoid biosynthesis: 4, 4
- Nitrogen metabolism: 4, 12
- Glycerolipid metabolism: 4, 31
- Carbon fixation in photosynthetic organisms: 4, 12
- Propanoate metabolism: 4, 22
- enterobacterial common antigen biosynthesis: 4, 10
- Taurine and hypotaurine metabolism: 3, 5
- L-idonate degradation: 3, 4
- D-Glutamine and D-glutamate metabolism: 3, 8
- beta-Alanine metabolism: 3, 12
- Phosphonate and phosphinate metabolism: 3, 12
- glycerol-3-phosphate to cytochrome bo oxidase electron transfer: 2, 2
- Lipid A-core biosynthesis (E. coli K-12): 2, 6
- 2-deoxy-D-glucose 6-phosphate degradation: 2, 2
- ketogluconate metabolism: 2, 2
- Butirosin and neomycin biosynthesis: 2, 4
- Carbon fixation pathways in prokaryotes: 2, 10
- Lipoic acid metabolism: 2, 2
- Tryptophan metabolism: 2, 4
- adenosylcobalamin biosynthesis II (aerobic): 2, 4
- D-Alanine metabolism: 2, 8
- aerobic respiration I (cytochrome c): 2, 16
- Biosynthesis of unsaturated fatty acids: 2, 3
- long-chain fatty acid activation: 2, 2
- thiazole biosynthesis II (aerobic bacteria): 2, 4
- bis(guanylyl molybdenum cofactor) biosynthesis: 2, 2
- Biosynthesis of siderophore group nonribosomal peptides: 1, 4
- S-adenosyl-L-methionine cycle I: 1, 1
- superpathway of (Kdo)2-lipid A biosynthesis: 1, 4
- (aminomethyl)phosphonate degradation: 1, 2
- spermine and spermidine degradation I: 1, 2
- sporopollenin precursors biosynthesis: 1, 2
- Cyanoamino acid metabolism: 1, 2
- Steroid hormone biosynthesis: 1, 2
- L-lysine biosynthesis I: 1, 2
- glycerol degradation I: 1, 2
- superpathway of phospholipid biosynthesis I (bacteria): 1, 2
- 1,3-propanediol biosynthesis (engineered): 1, 2
- superoxide radicals degradation: 1, 4
- TCA cycle VII (acetate-producers): 1, 4
- glucose and glucose-1-phosphate degradation: 1, 4
- rubber biosynthesis: 1, 2
- glycerol degradation V: 1, 5
- formaldehyde oxidation II (glutathione-dependent): 1, 2
- heterolactic fermentation: 1, 4
- Tyrosine metabolism: 1, 2
- superpathway of methylglyoxal degradation: 1, 4
- vancomycin resistance I: 1, 2
- ophiobolin F biosynthesis: 1, 2
- L-methionine salvage from L-homocysteine: 1, 2
- pyruvate to cytochrome bo oxidase electron transfer: 1, 2
- Caprolactam degradation: 1, 2
- trehalose biosynthesis I: 1, 4
- Aminobenzoate degradation: 1, 2
- superpathway of histidine, purine, and pyrimidine biosynthesis: 1, 2
- 9-decynoate biosynthesis: 1, 7
- muropeptide degradation: 1, 4
- sedoheptulose bisphosphate bypass: 1, 4
- pyruvate fermentation to ethanol II: 1, 1
- superpathway of purine nucleotides de novo biosynthesis II: 1, 2
- pentose phosphate pathway (oxidative branch) I: 1, 4
- aminopropanol phosphate biosynthesis II: 1, 1
- cytidylyl molybdenum cofactor biosynthesis: 1, 2
- pyruvate fermentation to acetate and lactate I: 1, 5
- superpathway of branched chain amino acid biosynthesis: 1, 2
- L-ascorbate degradation I (bacterial, anaerobic): 1, 2
- ATP biosynthesis: 1, 17
- nitrate reduction I (denitrification): 1, 2
- superpathway of fucose and rhamnose degradation: 1, 2
- thiamine diphosphate biosynthesis I (E. coli): 1, 2
- prenylated FMNH2 biosynthesis: 1, 2
- biotin biosynthesis II: 1, 2
- guanylyl molybdenum cofactor biosynthesis: 1, 2
- superpathway of L-methionine biosynthesis (by sulfhydrylation): 1, 2
- methylerythritol phosphate pathway I: 1, 2
- methylphosphonate degradation II: 1, 2
- lipoate biosynthesis and incorporation III (Bacillus): 1, 2
- Entner-Doudoroff pathway III (semi-phosphorylative): 1, 8
- thioredoxin pathway: 1, 2
- thiazole biosynthesis I (facultative anaerobic bacteria): 1, 1
- pyoverdine I biosynthesis: 1, 2
- glycogen degradation I: 1, 4
- thiazole component of thiamine diphosphate biosynthesis I: 1, 2
- L-lysine degradation VII: 1, 0

Biomass reaction GramNegativeBiomass: 0.0121667 DNA + 0.544167 Protein + 0.191167 mRNA + 0.00160004 CoA + 0.00160004 ACP + 0.00160004 NAD + 0.00160004 NADP + 0.00160004 K+ + 0.00160004 Mg + 0.00160004 fe3 + 0.00160004 Ca2+ + 0.00160004 Cl- + 0.00160004 Co2+ + 0.00160004 Cu2+ + 0.00160004 FAD + 0.00160004 Fe2+ + 0.00160004 Mn2+ + 0.00160004 Sulfate + 0.00160004 Zn2+ + 0.00160004 Pyridoxal phosphate + 0.00160004 Riboflavin + 0.00160004 S-Adenosyl-L-methionine + 0.00160004 10-Formyltetrahydrofolate + 0.00160004 Tetrahydrofolate + 0.00160004 5-Methyltetrahydrofolate + 0.00160004 GSH + 0.00160004 Heme + 0.00160004 Siroheme + 0.00160004 Spermidine + 0.00160004 Putrescine + 0.00160004 TPP + 0.00160004 Ubiquinone-8 + 0.00160004 2-Demethylmenaquinone 8 + 0.00160004 Menaquinone 8 + 0.00160004 Calomide + 0.0248035 Stearoylcardiolipin (B. subtilis) + 0.0248035 Phosphatidylglycerol dioctadecanoyl + 0.0248035 phosphatidylethanolamine dioctadecanoyl + 0.0320793 Lauroyl-KDO2-lipid IV(A) + 0.0320793 Bactoprenyl diphosphate + 0.0320793 Peptidoglycan polymer (n subunits) + 40 ATP + 40 H2O => 0.00160004 apo-ACP + 39.9984 Phosphate + 0.00160004 Dimethylbenzimidazole + 0.00160004 Cobinamide + 0.0320793 Peptidoglycan polymer (n-1 subunits) + 40 ADP + 40 H+ + Biomass